modelSCE_Amylase (edkerk/pcSecYeastSpecies): Transport (part 27 of 43)
Organism: Saccharomyces cerevisiae S288C
9745 reactions and 290 genes.
The model file names no subsystems; reactions are grouped by the subsystem or pathway that their identifiers have in BiGG, VMH, KEGG or MetaCyc, so a group may be only a fragment of its pathway.

- YKL148C_peptide [cytoplasm] → YKL148C_peptide [mitochondrion]. Importing YKL148C into m, no gene assigned.
- YKL148C_subunit [mitochondrion] → YKL148C_subunit [cytoplasm]. export YKL148C subunit from m, no gene assigned.
- YKL150W_peptide [cytoplasm] → YKL150W_peptide [mitochondrion]. Importing YKL150W into m, no gene assigned.
- YKL150W_subunit [mitochondrion] → YKL150W_subunit [cytoplasm]. export YKL150W subunit from m, no gene assigned.
- H2O [cytoplasm] + YKL165C_translocate_3 [cytoplasm] → YKL165C [endoplasmic reticulum] + YKL165C_sp [endoplasmic reticulum]. YKL165C Signal peptidase, no gene assigned.
- YKL165C_sp [endoplasmic reticulum] → YKL165C_sp [cytoplasm]. YKL165C_export sp to cytosol, no gene assigned.
- YKL165C_GPI_G1 [endoplasmic reticulum] → palmitate [endoplasmic reticulum membrane] + YKL165C_GPI_G2 [endoplasmic reticulum]. YKL165C_GPI_removes the acyl chain from the inositol_Bst1p, no gene assigned.
- 8 Ubiquitin_for_Transfer [cytoplasm] + YKL165C_GPI_G6_M9_misf_G5 [endoplasmic reticulum] → 8 Ubiquitin [cytoplasm] + YKL165C_GPI_G6_M9_misf_G6 [cytoplasm]. YKL165C GPI G6 M9 ERADM sec Sbh1p Sss1p Ssh1p Cdc48p Ubx2p Ufd1p Npl4p complex, no gene assigned.
- YKL165C_GPI_G6_M9_misf_G6 [cytoplasm] → 12 N-acetyl-alpha-D-glucosamine 1-phosphate [cytoplasm] + 42 D-mannose [endoplasmic reticulum] + YKL165C_misfolding [cytoplasm]. YKL165C GPI G6 M9 ERAD sec Dsk2p Rad23p Png1p Uba1p complex, no gene assigned.
- YKL165C_GPI_G6_M8_GPI_G1_COP [endoplasmic reticulum] → YKL165C_GPI_G6_M8_GPI_G2_COP [cytoplasm]. YKL165C_GPI_G6_M8_COPII_GPI_ERGLB_Sec13p_Sec31p_Sec16p_Sed4p_Sec5p_Sec17p COPII formation, no gene assigned.
- H2O [cytoplasm] + GTP [cytoplasm] + YKL165C_GPI_G6_M8_GPI_G2_COP [cytoplasm] → H+ [cytoplasm] + phosphate [cytoplasm] + GDP [cytoplasm] + YKL165C_GPI_G6_M8 [Golgi]. YKL165C_GPI_G6_M8_COPII_GPI_ERGLB_Ypt1p_Uso1p_bug1p_Bet3p_Bet5p_Trs20p_Trs23p_Trs31p_Trs33p COPII fusion, no gene assigned.
- 2 H2O [cytoplasm] + 2 GTP [cytoplasm] + YKL165C_GPI_G6_M8_GNG_G4_mature [Golgi] → 2 H+ [cytoplasm] + 2 phosphate [cytoplasm] + 2 GDP [cytoplasm] + YKL165C_GPI_G6_M8_GNG_G4_mature_COPI_G1 [cytoplasm]. YKL165C GPI G6 M8 GNG G4 mature GLER COPI formation Arf1p Gea1p Gea2p Rer1p Erd2p Cop1p Sec26p Sec27p Sec21p Ret2p Sec28p Ret3p, no gene assigned.
- YKL165C_GPI_G6_M8_GNG_G4_mature_COPI_G1 [cytoplasm] → YKL165C_mature [endoplasmic reticulum]. YKL165C GPI G6 M8 GNG G4 mature GLER COPI uncoating and fission Rer1p Ret2p Cop1p Sec27p Sec21p Bet1p, no gene assigned.
- YKL165C_mature [endoplasmic reticulum] → YKL165C_folding [endoplasmic reticulum membrane]. YKL165C_GPI_G6_M8_GNG_G4_mature_GLER3_final demand, no gene assigned.
- YKL165C_folding [endoplasmic reticulum membrane] → r_0520_fwd_complex [cytoplasm]. r_0520_fwd_complex_formation, no gene assigned.
- YKL165C_folding [endoplasmic reticulum membrane] → r_0520_rvs_complex [cytoplasm]. r_0520_rvs_complex_formation, no gene assigned.
- YKL165C_folding [endoplasmic reticulum membrane] → r_4705_complex [cytoplasm]. r_4705_complex_formation, no gene assigned.
- 15 H2O [cytoplasm] + 15 ATP [cytoplasm] + YKL174C_translocate_3 [cytoplasm] → 15 H+ [cytoplasm] + 15 phosphate [cytoplasm] + 15 ADP [cytoplasm] + YKL174C [endoplasmic reticulum]. YKL174C_Post_translation_PSTA_sec_BIP_NEFS_complex, no gene assigned.
- 8 Ubiquitin_for_Transfer [cytoplasm] + YKL174C_misf_G5 [endoplasmic reticulum] → 8 Ubiquitin [cytoplasm] + YKL174C_misf_G6 [cytoplasm]. YKL174C_Survaliancecplx formation of misfoled protein_Yos9p_Hrd1p_Hrd3p, no gene assigned.
- YKL174C_COP_coated [endoplasmic reticulum] → YKL174C_COP_coated [cytoplasm]. YKL174C_COPII_common_ERGLA_Sec12p_Sar1p_Sec23p_Sec24p_Erv29p COPII formation, no gene assigned.
- H2O [cytoplasm] + GTP [cytoplasm] + YKL174C_COP_coated [cytoplasm] → H+ [cytoplasm] + phosphate [cytoplasm] + GDP [cytoplasm] + YKL174C [Golgi]. YKL174C_COPII_common_ERGLA_Ypt1p_Uso1p_bug1p_Bet3p_Bet5p_Trs20p_Trs23p_Trs31p_Trs33p COPII fusion, no gene assigned.
- YKL174C_mature [Golgi] → YKL174C_folding [Golgi membrane]. YKL174C mature transportFromGolgiToOthercompartment, no gene assigned.
- YKL174C_folding [Golgi membrane] → r_1250_complex [cytoplasm]. r_1250_complex_formation, no gene assigned.
- YKL174C_folding [Golgi membrane] → r_1259_complex [cytoplasm]. r_1259_complex_formation, no gene assigned.
- H2O [cytoplasm] + YKL188C_translocate_3 [cytoplasm] → YKL188C [endoplasmic reticulum] + YKL188C_sp [endoplasmic reticulum]. YKL188C Signal peptidase, no gene assigned.
- YKL188C_sp [endoplasmic reticulum] → YKL188C_sp [cytoplasm]. YKL188C_export sp to cytosol, no gene assigned.
- 8 Ubiquitin_for_Transfer [cytoplasm] + YKL188C_M9_misf_G5 [endoplasmic reticulum] → 8 Ubiquitin [cytoplasm] + YKL188C_M9_misf_G6 [cytoplasm]. YKL188C_M9_Survaliancecplx formation of misfoled protein_Yos9p_Hrd1p_Hrd3p, no gene assigned.
- YKL188C_M9_misf_G6 [cytoplasm] → 24 N-acetyl-alpha-D-glucosamine 1-phosphate [cytoplasm] + 84 D-mannose [endoplasmic reticulum] + YKL188C_misfolding [cytoplasm]. YKL188C M9 ERAD sec Dsk2p Rad23p Png1p Uba1p complex, no gene assigned.
- YKL188C_M8_COP_coated [endoplasmic reticulum] → YKL188C_M8_COP_coated [cytoplasm]. YKL188C_M8_COPII_common_ERGLA_Sec12p_Sar1p_Sec23p_Sec24p_Erv29p COPII formation, no gene assigned.
- H2O [cytoplasm] + GTP [cytoplasm] + YKL188C_M8_COP_coated [cytoplasm] → H+ [cytoplasm] + phosphate [cytoplasm] + GDP [cytoplasm] + YKL188C_M8 [Golgi]. YKL188C_M8_COPII_common_ERGLA_Ypt1p_Uso1p_bug1p_Bet3p_Bet5p_Trs20p_Trs23p_Trs31p_Trs33p COPII fusion, no gene assigned.
- YKL188C_M8_GNG_G4_mature [Golgi] → YKL188C_folding [cytoplasm]. YKL188C M8 GNG G4 mature transportFromGolgiToOthercompartment, no gene assigned.
- YKL192C_peptide [cytoplasm] → YKL192C_peptide [mitochondrion]. Importing YKL192C into m, no gene assigned.
- YKL192C_subunit [mitochondrion] → YKL192C_subunit [cytoplasm]. export YKL192C subunit from m, no gene assigned.
- YKL194C_peptide [cytoplasm] → YKL194C_peptide [mitochondrion]. Importing YKL194C into m, no gene assigned.
- YKL194C_subunit [mitochondrion] → YKL194C_subunit [cytoplasm]. export YKL194C subunit from m, no gene assigned.
- 16 H2O [cytoplasm] + 16 ATP [cytoplasm] + YKL212W_translocate_3 [cytoplasm] → 16 H+ [cytoplasm] + 16 phosphate [cytoplasm] + 16 ADP [cytoplasm] + YKL212W [endoplasmic reticulum]. YKL212W_Post_translation_PSTA_sec_BIP_NEFS_complex, no gene assigned.
- 8 Ubiquitin_for_Transfer [cytoplasm] + YKL212W_misf_G5 [endoplasmic reticulum] → 8 Ubiquitin [cytoplasm] + YKL212W_misf_G6 [cytoplasm]. YKL212W_ERADM_sec_Sbh1p_Sss1p_Ssh1p_Cdc48p_Ubx2p_Ufd1p_Npl4p_complex, no gene assigned.
- YKL212W_COP_coated [endoplasmic reticulum] → YKL212W_COP_coated [cytoplasm]. YKL212W_COPII_common_ERGLA_Sec12p_Sar1p_Sec23p_Sec24p_Erv29p COPII formation, no gene assigned.
- H2O [cytoplasm] + GTP [cytoplasm] + YKL212W_COP_coated [cytoplasm] → H+ [cytoplasm] + phosphate [cytoplasm] + GDP [cytoplasm] + YKL212W [Golgi]. YKL212W_COPII_common_ERGLA_Ypt1p_Uso1p_bug1p_Bet3p_Bet5p_Trs20p_Trs23p_Trs31p_Trs33p COPII fusion, no gene assigned.
- 2 H2O [cytoplasm] + 2 GTP [cytoplasm] + YKL212W_mature [Golgi] → 2 H+ [cytoplasm] + 2 phosphate [cytoplasm] + 2 GDP [cytoplasm] + YKL212W_mature_COPI_G1 [cytoplasm]. YKL212W mature GLER COPI formation Arf1p Gea1p Gea2p Rer1p Erd2p Cop1p Sec26p Sec27p Sec21p Ret2p Sec28p Ret3p, no gene assigned.
- YKL212W_mature_COPI_G1 [cytoplasm] → YKL212W_mature [endoplasmic reticulum]. YKL212W mature GLER COPI uncoating and fission Rer1p Ret2p Cop1p Sec27p Sec21p Bet1p, no gene assigned.
- YKL212W_mature [endoplasmic reticulum] → YKL212W_folding [endoplasmic reticulum membrane]. YKL212W_mature_GLER3_final demand, no gene assigned.
- YKL212W_folding [endoplasmic reticulum membrane] → r_3128_complex [cytoplasm]. r_3128_complex_formation, no gene assigned.
- YKL212W_folding [endoplasmic reticulum membrane] → r_3129_complex [cytoplasm]. r_3129_complex_formation, no gene assigned.
- YKL212W_folding [endoplasmic reticulum membrane] → r_3130_complex [cytoplasm]. r_3130_complex_formation, no gene assigned.
- YKL212W_folding [endoplasmic reticulum membrane] → r_3131_complex [cytoplasm]. r_3131_complex_formation, no gene assigned.
- YKL212W_folding [endoplasmic reticulum membrane] → r_3132_complex [cytoplasm]. r_3132_complex_formation, no gene assigned.
- YKL212W_folding [endoplasmic reticulum membrane] → r_3133_complex [cytoplasm]. r_3133_complex_formation, no gene assigned.
- YKL212W_folding [endoplasmic reticulum membrane] → r_3134_complex [cytoplasm]. r_3134_complex_formation, no gene assigned.
- YKL212W_folding [endoplasmic reticulum membrane] → r_3135_complex [cytoplasm]. r_3135_complex_formation, no gene assigned.
- YKL212W_folding [endoplasmic reticulum membrane] → r_3136_complex [cytoplasm]. r_3136_complex_formation, no gene assigned.
- YKL212W_folding [endoplasmic reticulum membrane] → r_3137_complex [cytoplasm]. r_3137_complex_formation, no gene assigned.
- YKL212W_folding [endoplasmic reticulum membrane] → r_3138_complex [cytoplasm]. r_3138_complex_formation, no gene assigned.
- YKL212W_folding [endoplasmic reticulum membrane] → r_3139_complex [cytoplasm]. r_3139_complex_formation, no gene assigned.
- YKL212W_folding [endoplasmic reticulum membrane] → r_3140_complex [cytoplasm]. r_3140_complex_formation, no gene assigned.
- YKL212W_folding [endoplasmic reticulum membrane] → r_3141_complex [cytoplasm]. r_3141_complex_formation, no gene assigned.
- YKL212W_folding [endoplasmic reticulum membrane] → r_3142_complex [cytoplasm]. r_3142_complex_formation, no gene assigned.
- YKL212W_folding [endoplasmic reticulum membrane] → r_3143_complex [cytoplasm]. r_3143_complex_formation, no gene assigned.
- YKL212W_folding [endoplasmic reticulum membrane] → r_3160_complex [cytoplasm]. r_3160_complex_formation, no gene assigned.
- YKL212W_folding [endoplasmic reticulum membrane] → r_3161_complex [cytoplasm]. r_3161_complex_formation, no gene assigned.
- YKL212W_folding [endoplasmic reticulum membrane] → r_3162_complex [cytoplasm]. r_3162_complex_formation, no gene assigned.
- YKL212W_folding [endoplasmic reticulum membrane] → r_3163_complex [cytoplasm]. r_3163_complex_formation, no gene assigned.
- YKL212W_folding [endoplasmic reticulum membrane] → r_3164_complex [cytoplasm]. r_3164_complex_formation, no gene assigned.
- YKL212W_folding [endoplasmic reticulum membrane] → r_3165_complex [cytoplasm]. r_3165_complex_formation, no gene assigned.
- YKL212W_folding [endoplasmic reticulum membrane] → r_3166_complex [cytoplasm]. r_3166_complex_formation, no gene assigned.
- YKL212W_folding [endoplasmic reticulum membrane] → r_3167_complex [cytoplasm]. r_3167_complex_formation, no gene assigned.
- YKL212W_folding [endoplasmic reticulum membrane] → r_3168_complex [cytoplasm]. r_3168_complex_formation, no gene assigned.
- YKL212W_folding [endoplasmic reticulum membrane] → r_3169_complex [cytoplasm]. r_3169_complex_formation, no gene assigned.
- YKL212W_folding [endoplasmic reticulum membrane] → r_3170_complex [cytoplasm]. r_3170_complex_formation, no gene assigned.
- YKL212W_folding [endoplasmic reticulum membrane] → r_3171_complex [cytoplasm]. r_3171_complex_formation, no gene assigned.
- YKL212W_folding [endoplasmic reticulum membrane] → r_3172_complex [cytoplasm]. r_3172_complex_formation, no gene assigned.
- YKL212W_folding [endoplasmic reticulum membrane] → r_3173_complex [cytoplasm]. r_3173_complex_formation, no gene assigned.
- YKL212W_folding [endoplasmic reticulum membrane] → r_3174_complex [cytoplasm]. r_3174_complex_formation, no gene assigned.
- YKL212W_folding [endoplasmic reticulum membrane] → r_3175_complex [cytoplasm]. r_3175_complex_formation, no gene assigned.
- 15 H2O [cytoplasm] + 15 ATP [cytoplasm] + YKL217W_translocate_3 [cytoplasm] → 15 H+ [cytoplasm] + 15 phosphate [cytoplasm] + 15 ADP [cytoplasm] + YKL217W [endoplasmic reticulum]. YKL217W_Post_translation_PSTA_sec_BIP_NEFS_complex, no gene assigned.
- 8 Ubiquitin_for_Transfer [cytoplasm] + YKL217W_misf_G5 [endoplasmic reticulum] → 8 Ubiquitin [cytoplasm] + YKL217W_misf_G6 [cytoplasm]. YKL217W_Survaliancecplx formation of misfoled protein_Yos9p_Hrd1p_Hrd3p, no gene assigned.
- YKL217W_COP_coated [endoplasmic reticulum] → YKL217W_COP_coated [cytoplasm]. YKL217W_COPII_common_ERGLA_Sec12p_Sar1p_Sec23p_Sec24p_Erv29p COPII formation, no gene assigned.
- H2O [cytoplasm] + GTP [cytoplasm] + YKL217W_COP_coated [cytoplasm] → H+ [cytoplasm] + phosphate [cytoplasm] + GDP [cytoplasm] + YKL217W [Golgi]. YKL217W_COPII_common_ERGLA_Ypt1p_Uso1p_bug1p_Bet3p_Bet5p_Trs20p_Trs23p_Trs31p_Trs33p COPII fusion, no gene assigned.
- H2O [cytoplasm] + GTP [cytoplasm] + YKL217W_mature [Golgi] → H+ [cytoplasm] + phosphate [cytoplasm] + GDP [cytoplasm] + YKL217W_folding [cell envelope]. YKL217W mature LDSV Arf1p Sec3p Sec5p Sec6p Sec8p Sec10p Sec15p Exo70p Exo84p Sec4p Chc1p Clc1p, no gene assigned.
- YKL217W_folding [cell envelope] → r_1136_fwd_complex [cytoplasm]. r_1136_fwd_complex_formation, no gene assigned.
- YKL217W_folding [cell envelope] → r_1136_rvs_complex [cytoplasm]. r_1136_rvs_complex_formation, no gene assigned.
- YKL217W_folding [cell envelope] → r_1206_fwd_complex [cytoplasm]. r_1206_fwd_complex_formation, no gene assigned.
- YKL217W_folding [cell envelope] → r_1206_rvs_complex [cytoplasm]. r_1206_rvs_complex_formation, no gene assigned.
- YKL217W_folding [cell envelope] → r_1207_complex [cytoplasm]. r_1207_complex_formation, no gene assigned.
- YKL217W_folding [cell envelope] → r_1254_fwd_complex [cytoplasm]. r_1254_fwd_complex_formation, no gene assigned.
- YKL217W_folding [cell envelope] → r_1254_rvs_complex [cytoplasm]. r_1254_rvs_complex_formation, no gene assigned.
- H2O [cytoplasm] + YKL220C_translocate_3 [cytoplasm] → YKL220C [endoplasmic reticulum] + YKL220C_sp [endoplasmic reticulum]. YKL220C Signal peptidase, no gene assigned.
- YKL220C_sp [endoplasmic reticulum] → YKL220C_sp [cytoplasm]. YKL220C_export sp to cytosol, no gene assigned.
- 8 Ubiquitin_for_Transfer [cytoplasm] + YKL220C_M9_misf_G5 [endoplasmic reticulum] → 8 Ubiquitin [cytoplasm] + YKL220C_M9_misf_G6 [cytoplasm]. YKL220C_M9_Survaliancecplx formation of misfoled protein_Yos9p_Hrd1p_Hrd3p, no gene assigned.
- YKL220C_M9_misf_G6 [cytoplasm] → 10 N-acetyl-alpha-D-glucosamine 1-phosphate [cytoplasm] + 35 D-mannose [endoplasmic reticulum] + YKL220C_misfolding [cytoplasm]. YKL220C M9 ERAD sec Dsk2p Rad23p Png1p Uba1p complex, no gene assigned.
- YKL220C_M8_COP_coated [endoplasmic reticulum] → YKL220C_M8_COP_coated [cytoplasm]. YKL220C_M8_COPII_common_ERGLA_Sec12p_Sar1p_Sec23p_Sec24p_Erv29p COPII formation, no gene assigned.
- H2O [cytoplasm] + GTP [cytoplasm] + YKL220C_M8_COP_coated [cytoplasm] → H+ [cytoplasm] + phosphate [cytoplasm] + GDP [cytoplasm] + YKL220C_M8 [Golgi]. YKL220C_M8_COPII_common_ERGLA_Ypt1p_Uso1p_bug1p_Bet3p_Bet5p_Trs20p_Trs23p_Trs31p_Trs33p COPII fusion, no gene assigned.
- H2O [cytoplasm] + GTP [cytoplasm] + YKL220C_M8_GNG_G4_mature [Golgi] → H+ [cytoplasm] + phosphate [cytoplasm] + GDP [cytoplasm] + YKL220C_folding [cell envelope]. YKL220C M8 GNG G4 mature LDSV Arf1p Sec3p Sec5p Sec6p Sec8p Sec10p Sec15p Exo70p Exo84p Sec4p Chc1p Clc1p, no gene assigned.
- YKL220C_folding [cell envelope] → r_4275_2_fwd_complex [cytoplasm]. r_4275_2_fwd_complex_formation, no gene assigned.
- YKL220C_folding [cell envelope] → r_4275_2_rvs_complex [cytoplasm]. r_4275_2_rvs_complex_formation, no gene assigned.
- YKR009C_peptide [cytoplasm] → YKR009C_peptide [peroxisome]. Importing YKR009C into p, no gene assigned.
- YKR009C_subunit [peroxisome] → YKR009C_subunit [cytoplasm]. export YKR009C subunit from p, no gene assigned.
- 42 H2O [cytoplasm] + 42 ATP [cytoplasm] + YKR031C_translocate_3 [cytoplasm] → 42 H+ [cytoplasm] + 42 phosphate [cytoplasm] + 42 ADP [cytoplasm] + YKR031C [endoplasmic reticulum]. YKR031C_Post_translation_PSTA_sec_BIP_NEFS_complex, no gene assigned.
- 8 Ubiquitin_for_Transfer [cytoplasm] + YKR031C_misf_G5 [endoplasmic reticulum] → 8 Ubiquitin [cytoplasm] + YKR031C_misf_G6 [cytoplasm]. YKR031C_Survaliancecplx formation of misfoled protein_Yos9p_Hrd1p_Hrd3p, no gene assigned.
- YKR031C_COP_coated [endoplasmic reticulum] → YKR031C_COP_coated [cytoplasm]. YKR031C_COPII_common_ERGLA_Sec12p_Sar1p_Sec23p_Sec24p_Erv29p COPII formation, no gene assigned.
- H2O [cytoplasm] + GTP [cytoplasm] + YKR031C_COP_coated [cytoplasm] → H+ [cytoplasm] + phosphate [cytoplasm] + GDP [cytoplasm] + YKR031C [Golgi]. YKR031C_COPII_common_ERGLA_Ypt1p_Uso1p_bug1p_Bet3p_Bet5p_Trs20p_Trs23p_Trs31p_Trs33p COPII fusion, no gene assigned.
- H2O [cytoplasm] + GTP [cytoplasm] + YKR031C_mature [Golgi] → H+ [cytoplasm] + phosphate [cytoplasm] + GDP [cytoplasm] + YKR031C_folding [cell envelope]. YKR031C mature LDSV Arf1p Sec3p Sec5p Sec6p Sec8p Sec10p Sec15p Exo70p Exo84p Sec4p Chc1p Clc1p, no gene assigned.
- YKR031C_folding [cell envelope] → r_3104_complex [cytoplasm]. r_3104_complex_formation, no gene assigned.
- YKR031C_folding [cell envelope] → r_3105_complex [cytoplasm]. r_3105_complex_formation, no gene assigned.
- YKR031C_folding [cell envelope] → r_3106_complex [cytoplasm]. r_3106_complex_formation, no gene assigned.
- YKR031C_folding [cell envelope] → r_3107_complex [cytoplasm]. r_3107_complex_formation, no gene assigned.
- YKR031C_folding [cell envelope] → r_3108_complex [cytoplasm]. r_3108_complex_formation, no gene assigned.
- YKR031C_folding [cell envelope] → r_3109_complex [cytoplasm]. r_3109_complex_formation, no gene assigned.
- YKR031C_folding [cell envelope] → r_3110_complex [cytoplasm]. r_3110_complex_formation, no gene assigned.
- YKR031C_folding [cell envelope] → r_3111_complex [cytoplasm]. r_3111_complex_formation, no gene assigned.
- 15 H2O [cytoplasm] + 15 ATP [cytoplasm] + YKR039W_translocate_3 [cytoplasm] → 15 H+ [cytoplasm] + 15 phosphate [cytoplasm] + 15 ADP [cytoplasm] + YKR039W [endoplasmic reticulum]. YKR039W_Post_translation_PSTA_sec_BIP_NEFS_complex, no gene assigned.
- 8 Ubiquitin_for_Transfer [cytoplasm] + YKR039W_misf_G5 [endoplasmic reticulum] → 8 Ubiquitin [cytoplasm] + YKR039W_misf_G6 [cytoplasm]. YKR039W_Survaliancecplx formation of misfoled protein_Yos9p_Hrd1p_Hrd3p, no gene assigned.
- YKR039W_COP_coated [endoplasmic reticulum] → YKR039W_COP_coated [cytoplasm]. YKR039W_COPII_common_ERGLA_Sec12p_Sar1p_Sec23p_Sec24p_Erv29p COPII formation, no gene assigned.
- H2O [cytoplasm] + GTP [cytoplasm] + YKR039W_COP_coated [cytoplasm] → H+ [cytoplasm] + phosphate [cytoplasm] + GDP [cytoplasm] + YKR039W [Golgi]. YKR039W_COPII_common_ERGLA_Ypt1p_Uso1p_bug1p_Bet3p_Bet5p_Trs20p_Trs23p_Trs31p_Trs33p COPII fusion, no gene assigned.
- H2O [cytoplasm] + GTP [cytoplasm] + YKR039W_mature [Golgi] → H+ [cytoplasm] + phosphate [cytoplasm] + GDP [cytoplasm] + YKR039W_folding [cell envelope]. YKR039W mature LDSV Arf1p Sec3p Sec5p Sec6p Sec8p Sec10p Sec15p Exo70p Exo84p Sec4p Chc1p Clc1p, no gene assigned.
- YKR039W_folding [cell envelope] → r_1173_2_fwd_complex [cytoplasm]. r_1173_2_fwd_complex_formation, no gene assigned.
- YKR039W_folding [cell envelope] → r_1173_2_rvs_complex [cytoplasm]. r_1173_2_rvs_complex_formation, no gene assigned.
- YKR039W_folding [cell envelope] → r_1183_4_fwd_complex [cytoplasm]. r_1183_4_fwd_complex_formation, no gene assigned.
- YKR039W_folding [cell envelope] → r_1183_4_rvs_complex [cytoplasm]. r_1183_4_rvs_complex_formation, no gene assigned.
- YKR039W_folding [cell envelope] → r_1184_2_fwd_complex [cytoplasm]. r_1184_2_fwd_complex_formation, no gene assigned.
- YKR039W_folding [cell envelope] → r_1184_2_rvs_complex [cytoplasm]. r_1184_2_rvs_complex_formation, no gene assigned.
- YKR039W_folding [cell envelope] → r_1186_3_fwd_complex [cytoplasm]. r_1186_3_fwd_complex_formation, no gene assigned.
- YKR039W_folding [cell envelope] → r_1186_3_rvs_complex [cytoplasm]. r_1186_3_rvs_complex_formation, no gene assigned.
- YKR039W_folding [cell envelope] → r_1190_2_fwd_complex [cytoplasm]. r_1190_2_fwd_complex_formation, no gene assigned.
- YKR039W_folding [cell envelope] → r_1190_2_rvs_complex [cytoplasm]. r_1190_2_rvs_complex_formation, no gene assigned.
- YKR039W_folding [cell envelope] → r_1192_6_fwd_complex [cytoplasm]. r_1192_6_fwd_complex_formation, no gene assigned.
- YKR039W_folding [cell envelope] → r_1192_6_rvs_complex [cytoplasm]. r_1192_6_rvs_complex_formation, no gene assigned.
- YKR039W_folding [cell envelope] → r_1196_3_fwd_complex [cytoplasm]. r_1196_3_fwd_complex_formation, no gene assigned.
- YKR039W_folding [cell envelope] → r_1196_3_rvs_complex [cytoplasm]. r_1196_3_rvs_complex_formation, no gene assigned.
- YKR039W_folding [cell envelope] → r_1199_3_fwd_complex [cytoplasm]. r_1199_3_fwd_complex_formation, no gene assigned.
- YKR039W_folding [cell envelope] → r_1199_3_rvs_complex [cytoplasm]. r_1199_3_rvs_complex_formation, no gene assigned.
- YKR039W_folding [cell envelope] → r_1201_3_fwd_complex [cytoplasm]. r_1201_3_fwd_complex_formation, no gene assigned.
- YKR039W_folding [cell envelope] → r_1201_3_rvs_complex [cytoplasm]. r_1201_3_rvs_complex_formation, no gene assigned.
- YKR039W_folding [cell envelope] → r_1205_5_fwd_complex [cytoplasm]. r_1205_5_fwd_complex_formation, no gene assigned.
- YKR039W_folding [cell envelope] → r_1205_5_rvs_complex [cytoplasm]. r_1205_5_rvs_complex_formation, no gene assigned.
- YKR039W_folding [cell envelope] → r_1211_6_fwd_complex [cytoplasm]. r_1211_6_fwd_complex_formation, no gene assigned.
- YKR039W_folding [cell envelope] → r_1211_6_rvs_complex [cytoplasm]. r_1211_6_rvs_complex_formation, no gene assigned.
- YKR039W_folding [cell envelope] → r_1213_1_fwd_complex [cytoplasm]. r_1213_1_fwd_complex_formation, no gene assigned.
- YKR039W_folding [cell envelope] → r_1213_1_rvs_complex [cytoplasm]. r_1213_1_rvs_complex_formation, no gene assigned.
- YKR039W_folding [cell envelope] → r_1214_7_fwd_complex [cytoplasm]. r_1214_7_fwd_complex_formation, no gene assigned.
- YKR039W_folding [cell envelope] → r_1214_7_rvs_complex [cytoplasm]. r_1214_7_rvs_complex_formation, no gene assigned.
- YKR039W_folding [cell envelope] → r_1215_4_fwd_complex [cytoplasm]. r_1215_4_fwd_complex_formation, no gene assigned.
- YKR039W_folding [cell envelope] → r_1215_4_rvs_complex [cytoplasm]. r_1215_4_rvs_complex_formation, no gene assigned.
- YKR039W_folding [cell envelope] → r_1216_1_fwd_complex [cytoplasm]. r_1216_1_fwd_complex_formation, no gene assigned.
- YKR039W_folding [cell envelope] → r_1216_1_rvs_complex [cytoplasm]. r_1216_1_rvs_complex_formation, no gene assigned.
- YKR039W_folding [cell envelope] → r_1217_4_fwd_complex [cytoplasm]. r_1217_4_fwd_complex_formation, no gene assigned.
- YKR039W_folding [cell envelope] → r_1217_4_rvs_complex [cytoplasm]. r_1217_4_rvs_complex_formation, no gene assigned.
- YKR039W_folding [cell envelope] → r_1218_5_fwd_complex [cytoplasm]. r_1218_5_fwd_complex_formation, no gene assigned.
- YKR039W_folding [cell envelope] → r_1218_5_rvs_complex [cytoplasm]. r_1218_5_rvs_complex_formation, no gene assigned.
- YKR039W_folding [cell envelope] → r_1219_4_fwd_complex [cytoplasm]. r_1219_4_fwd_complex_formation, no gene assigned.
- YKR039W_folding [cell envelope] → r_1219_4_rvs_complex [cytoplasm]. r_1219_4_rvs_complex_formation, no gene assigned.
- YKR039W_folding [cell envelope] → r_1223_5_fwd_complex [cytoplasm]. r_1223_5_fwd_complex_formation, no gene assigned.
- YKR039W_folding [cell envelope] → r_1223_5_rvs_complex [cytoplasm]. r_1223_5_rvs_complex_formation, no gene assigned.
- YKR039W_folding [cell envelope] → r_1224_5_fwd_complex [cytoplasm]. r_1224_5_fwd_complex_formation, no gene assigned.
- YKR039W_folding [cell envelope] → r_1224_5_rvs_complex [cytoplasm]. r_1224_5_rvs_complex_formation, no gene assigned.
- YKR039W_folding [cell envelope] → r_1238_2_fwd_complex [cytoplasm]. r_1238_2_fwd_complex_formation, no gene assigned.
- YKR039W_folding [cell envelope] → r_1238_2_rvs_complex [cytoplasm]. r_1238_2_rvs_complex_formation, no gene assigned.
- YKR039W_folding [cell envelope] → r_1260_3_fwd_complex [cytoplasm]. r_1260_3_fwd_complex_formation, no gene assigned.
- YKR039W_folding [cell envelope] → r_1260_3_rvs_complex [cytoplasm]. r_1260_3_rvs_complex_formation, no gene assigned.
- YKR039W_folding [cell envelope] → r_1907_fwd_complex [cytoplasm]. r_1907_fwd_complex_formation, no gene assigned.
- YKR039W_folding [cell envelope] → r_1907_rvs_complex [cytoplasm]. r_1907_rvs_complex_formation, no gene assigned.
- YKR039W_folding [cell envelope] → r_3545_fwd_complex [cytoplasm]. r_3545_fwd_complex_formation, no gene assigned.
- YKR039W_folding [cell envelope] → r_3545_rvs_complex [cytoplasm]. r_3545_rvs_complex_formation, no gene assigned.
- YKR039W_folding [cell envelope] → r_4469_fwd_complex [cytoplasm]. r_4469_fwd_complex_formation, no gene assigned.
- YKR039W_folding [cell envelope] → r_4469_rvs_complex [cytoplasm]. r_4469_rvs_complex_formation, no gene assigned.
- YKR043C_peptide [cytoplasm] → YKR043C_peptide [nucleus]. Importing YKR043C into n, no gene assigned.
- YKR043C_subunit [nucleus] → YKR043C_subunit [cytoplasm]. export YKR043C subunit from n, no gene assigned.
- YKR052C_peptide [cytoplasm] → YKR052C_peptide [mitochondrion]. Importing YKR052C into m, no gene assigned.
- YKR052C_subunit [mitochondrion] → YKR052C_subunit [cytoplasm]. export YKR052C subunit from m, no gene assigned.
- 10 H2O [cytoplasm] + 10 ATP [cytoplasm] + YKR053C_translocate_3 [cytoplasm] → 10 H+ [cytoplasm] + 10 phosphate [cytoplasm] + 10 ADP [cytoplasm] + YKR053C [endoplasmic reticulum]. YKR053C_Post_translation_PSTA_sec_BIP_NEFS_complex, no gene assigned.
- 8 Ubiquitin_for_Transfer [cytoplasm] + YKR053C_M9_misf_G5 [endoplasmic reticulum] → 8 Ubiquitin [cytoplasm] + YKR053C_M9_misf_G6 [cytoplasm]. YKR053C M9 ERADM sec Sbh1p Sss1p Ssh1p Cdc48p Ubx2p Ufd1p Npl4p complex, no gene assigned.
- YKR053C_M9_misf_G6 [cytoplasm] → 2 N-acetyl-alpha-D-glucosamine 1-phosphate [cytoplasm] + 7 D-mannose [endoplasmic reticulum] + YKR053C_misfolding [cytoplasm]. YKR053C M9 ERAD sec Dsk2p Rad23p Png1p Uba1p complex, no gene assigned.
- YKR053C_M8_COP_coated [endoplasmic reticulum] → YKR053C_M8_COP_coated [cytoplasm]. YKR053C_M8_COPII_common_ERGLA_Sec12p_Sar1p_Sec23p_Sec24p_Erv29p COPII formation, no gene assigned.
- H2O [cytoplasm] + GTP [cytoplasm] + YKR053C_M8_COP_coated [cytoplasm] → H+ [cytoplasm] + phosphate [cytoplasm] + GDP [cytoplasm] + YKR053C_M8 [Golgi]. YKR053C_M8_COPII_common_ERGLA_Ypt1p_Uso1p_bug1p_Bet3p_Bet5p_Trs20p_Trs23p_Trs31p_Trs33p COPII fusion, no gene assigned.
- 2 H2O [cytoplasm] + 2 GTP [cytoplasm] + YKR053C_M8_GNG_G4_mature [Golgi] → 2 H+ [cytoplasm] + 2 phosphate [cytoplasm] + 2 GDP [cytoplasm] + YKR053C_M8_GNG_G4_mature_COPI_G1 [cytoplasm]. YKR053C M8 GNG G4 mature GLER COPI formation Arf1p Gea1p Gea2p Rer1p Erd2p Cop1p Sec26p Sec27p Sec21p Ret2p Sec28p Ret3p, no gene assigned.
- YKR053C_M8_GNG_G4_mature_COPI_G1 [cytoplasm] → YKR053C_mature [endoplasmic reticulum]. YKR053C M8 GNG G4 mature GLER COPI uncoating and fission Rer1p Ret2p Cop1p Sec27p Sec21p Bet1p, no gene assigned.
- YKR053C_mature [endoplasmic reticulum] → YKR053C_folding [endoplasmic reticulum membrane]. YKR053C_M8_GNG_G4_mature_GLER3_final demand, no gene assigned.
- YKR053C_folding [endoplasmic reticulum membrane] → r_1004_2_complex [cytoplasm]. r_1004_2_complex_formation, no gene assigned.
- YKR053C_folding [endoplasmic reticulum membrane] → r_1005_2_complex [cytoplasm]. r_1005_2_complex_formation, no gene assigned.
- H2O [cytoplasm] + YKR058W_translocate_3 [cytoplasm] → YKR058W [endoplasmic reticulum] + YKR058W_sp [endoplasmic reticulum]. YKR058W Signal peptidase, no gene assigned.
- YKR058W_sp [endoplasmic reticulum] → YKR058W_sp [cytoplasm]. YKR058W_export sp to cytosol, no gene assigned.
- 8 Ubiquitin_for_Transfer [cytoplasm] + YKR058W_OG_M1_misf_G5 [endoplasmic reticulum] → 8 Ubiquitin [cytoplasm] + YKR058W_OG_M1_misf_G6 [cytoplasm]. YKR058W_OG_M1_Survaliancecplx formation of misfoled protein_Yos9p_Hrd1p_Hrd3p, no gene assigned.
- YKR058W_OG_M1_misf_G6 [cytoplasm] → 2 D-mannose [endoplasmic reticulum] + YKR058W_misfolding [cytoplasm]. YKR058W OG M1 ERAD sec Dsk2p Rad23p Png1p Uba1p complex, no gene assigned.
- YKR058W_OG_M1_COP_coated [endoplasmic reticulum] → YKR058W_OG_M1_COP_coated [cytoplasm]. YKR058W_OG_M1_COPII_common_ERGLA_Sec12p_Sar1p_Sec23p_Sec24p_Erv29p COPII formation, no gene assigned.
- H2O [cytoplasm] + GTP [cytoplasm] + YKR058W_OG_M1_COP_coated [cytoplasm] → H+ [cytoplasm] + phosphate [cytoplasm] + GDP [cytoplasm] + YKR058W_OG_M1 [Golgi]. YKR058W_OG_M1_COPII_common_ERGLA_Ypt1p_Uso1p_bug1p_Bet3p_Bet5p_Trs20p_Trs23p_Trs31p_Trs33p COPII fusion, no gene assigned.
- YKR058W_OG_M1_GOG_G2_mature [Golgi] → YKR058W_folding [cytoplasm]. YKR058W OG M1 GOG G2 mature transportFromGolgiToOthercompartment, no gene assigned.
- YKR058W_folding [cytoplasm] + 4 YLR258W_folding [nucleus] → r_0510_4_complex [cytoplasm]. r_0510_4_complex_formation, no gene assigned.
- H2O [cytoplasm] + YKR061W_translocate_3 [cytoplasm] → YKR061W [endoplasmic reticulum] + YKR061W_sp [endoplasmic reticulum]. YKR061W Signal peptidase, no gene assigned.
- YKR061W_sp [endoplasmic reticulum] → YKR061W_sp [cytoplasm]. YKR061W_export sp to cytosol, no gene assigned.
- 8 Ubiquitin_for_Transfer [cytoplasm] + YKR061W_M9_misf_G5 [endoplasmic reticulum] → 8 Ubiquitin [cytoplasm] + YKR061W_M9_misf_G6 [cytoplasm]. YKR061W_M9_Survaliancecplx formation of misfoled protein_Yos9p_Hrd1p_Hrd3p, no gene assigned.
- YKR061W_M9_misf_G6 [cytoplasm] → 8 N-acetyl-alpha-D-glucosamine 1-phosphate [cytoplasm] + 28 D-mannose [endoplasmic reticulum] + YKR061W_misfolding [cytoplasm]. YKR061W M9 ERAD sec Dsk2p Rad23p Png1p Uba1p complex, no gene assigned.
- YKR061W_M8_COP_coated [endoplasmic reticulum] → YKR061W_M8_COP_coated [cytoplasm]. YKR061W_M8_COPII_common_ERGLA_Sec12p_Sar1p_Sec23p_Sec24p_Erv29p COPII formation, no gene assigned.
- H2O [cytoplasm] + GTP [cytoplasm] + YKR061W_M8_COP_coated [cytoplasm] → H+ [cytoplasm] + phosphate [cytoplasm] + GDP [cytoplasm] + YKR061W_M8 [Golgi]. YKR061W_M8_COPII_common_ERGLA_Ypt1p_Uso1p_bug1p_Bet3p_Bet5p_Trs20p_Trs23p_Trs31p_Trs33p COPII fusion, no gene assigned.
- YKR061W_M8_GNG_G4_mature [Golgi] → YKR061W_folding [Golgi membrane]. YKR061W M8 GNG G4 mature transportFromGolgiToOthercompartment, no gene assigned.
- YKR061W_folding [Golgi membrane] → r_0192_5_complex [cytoplasm]. r_0192_5_complex_formation, no gene assigned.
- YKR066C_peptide [cytoplasm] → YKR066C_peptide [mitochondrion]. Importing YKR066C into m, no gene assigned.
- YKR066C_subunit [mitochondrion] → YKR066C_subunit [cytoplasm]. export YKR066C subunit from m, no gene assigned.
- YKR072C_peptide [cytoplasm] → YKR072C_peptide [nucleus]. Importing YKR072C into n, no gene assigned.
- YKR072C_subunit [nucleus] → YKR072C_subunit [cytoplasm]. export YKR072C subunit from n, no gene assigned.
- 15 H2O [cytoplasm] + 15 ATP [cytoplasm] + YKR093W_translocate_3 [cytoplasm] → 15 H+ [cytoplasm] + 15 phosphate [cytoplasm] + 15 ADP [cytoplasm] + YKR093W [endoplasmic reticulum]. YKR093W_Post_translation_PSTA_sec_BIP_NEFS_complex, no gene assigned.
- 8 Ubiquitin_for_Transfer [cytoplasm] + YKR093W_misf_G5 [endoplasmic reticulum] → 8 Ubiquitin [cytoplasm] + YKR093W_misf_G6 [cytoplasm]. YKR093W_Survaliancecplx formation of misfoled protein_Yos9p_Hrd1p_Hrd3p, no gene assigned.
- YKR093W_COP_coated [endoplasmic reticulum] → YKR093W_COP_coated [cytoplasm]. YKR093W_COPII_common_ERGLA_Sec12p_Sar1p_Sec23p_Sec24p_Erv29p COPII formation, no gene assigned.
- H2O [cytoplasm] + GTP [cytoplasm] + YKR093W_COP_coated [cytoplasm] → H+ [cytoplasm] + phosphate [cytoplasm] + GDP [cytoplasm] + YKR093W [Golgi]. YKR093W_COPII_common_ERGLA_Ypt1p_Uso1p_bug1p_Bet3p_Bet5p_Trs20p_Trs23p_Trs31p_Trs33p COPII fusion, no gene assigned.
- H2O [cytoplasm] + GTP [cytoplasm] + YKR093W_mature [Golgi] → H+ [cytoplasm] + phosphate [cytoplasm] + GDP [cytoplasm] + YKR093W_folding [cell envelope]. YKR093W mature LDSV Arf1p Sec3p Sec5p Sec6p Sec8p Sec10p Sec15p Exo70p Exo84p Sec4p Chc1p Clc1p, no gene assigned.
- YKR093W_folding [cell envelope] → r_4361_2_fwd_complex [cytoplasm]. r_4361_2_fwd_complex_formation, no gene assigned.
- YKR093W_folding [cell envelope] → r_4361_2_rvs_complex [cytoplasm]. r_4361_2_rvs_complex_formation, no gene assigned.
- YKR093W_folding [cell envelope] → r_4387_2_fwd_complex [cytoplasm]. r_4387_2_fwd_complex_formation, no gene assigned.
- YKR093W_folding [cell envelope] → r_4387_2_rvs_complex [cytoplasm]. r_4387_2_rvs_complex_formation, no gene assigned.
- YKR093W_folding [cell envelope] → r_4398_2_fwd_complex [cytoplasm]. r_4398_2_fwd_complex_formation, no gene assigned.
- YKR093W_folding [cell envelope] → r_4398_2_rvs_complex [cytoplasm]. r_4398_2_rvs_complex_formation, no gene assigned.
- YKR093W_folding [cell envelope] → r_4402_2_fwd_complex [cytoplasm]. r_4402_2_fwd_complex_formation, no gene assigned.
- YKR093W_folding [cell envelope] → r_4402_2_rvs_complex [cytoplasm]. r_4402_2_rvs_complex_formation, no gene assigned.
- YKR093W_folding [cell envelope] → r_4404_2_fwd_complex [cytoplasm]. r_4404_2_fwd_complex_formation, no gene assigned.
- YKR093W_folding [cell envelope] → r_4404_2_rvs_complex [cytoplasm]. r_4404_2_rvs_complex_formation, no gene assigned.
- YKR093W_folding [cell envelope] → r_4408_2_fwd_complex [cytoplasm]. r_4408_2_fwd_complex_formation, no gene assigned.
- YKR093W_folding [cell envelope] → r_4408_2_rvs_complex [cytoplasm]. r_4408_2_rvs_complex_formation, no gene assigned.
- YKR093W_folding [cell envelope] → r_4424_2_fwd_complex [cytoplasm]. r_4424_2_fwd_complex_formation, no gene assigned.
- YKR093W_folding [cell envelope] → r_4424_2_rvs_complex [cytoplasm]. r_4424_2_rvs_complex_formation, no gene assigned.
- YKR093W_folding [cell envelope] → r_4429_2_fwd_complex [cytoplasm]. r_4429_2_fwd_complex_formation, no gene assigned.
- YKR093W_folding [cell envelope] → r_4429_2_rvs_complex [cytoplasm]. r_4429_2_rvs_complex_formation, no gene assigned.
- YKR093W_folding [cell envelope] → r_4437_2_fwd_complex [cytoplasm]. r_4437_2_fwd_complex_formation, no gene assigned.
- YKR093W_folding [cell envelope] → r_4437_2_rvs_complex [cytoplasm]. r_4437_2_rvs_complex_formation, no gene assigned.
- YKR093W_folding [cell envelope] → r_4448_2_fwd_complex [cytoplasm]. r_4448_2_fwd_complex_formation, no gene assigned.
- YKR093W_folding [cell envelope] → r_4448_2_rvs_complex [cytoplasm]. r_4448_2_rvs_complex_formation, no gene assigned.
- YKR093W_folding [cell envelope] → r_4471_2_fwd_complex [cytoplasm]. r_4471_2_fwd_complex_formation, no gene assigned.
- YKR093W_folding [cell envelope] → r_4471_2_rvs_complex [cytoplasm]. r_4471_2_rvs_complex_formation, no gene assigned.
- YKR093W_folding [cell envelope] → r_4473_2_fwd_complex [cytoplasm]. r_4473_2_fwd_complex_formation, no gene assigned.
- YKR093W_folding [cell envelope] → r_4473_2_rvs_complex [cytoplasm]. r_4473_2_rvs_complex_formation, no gene assigned.
- YLL001W_peptide [cytoplasm] → YLL001W_peptide [mitochondrion]. Importing YLL001W into m, no gene assigned.
- YLL001W_subunit [mitochondrion] → YLL001W_subunit [cytoplasm]. export YLL001W subunit from m, no gene assigned.
- YLL012W_peptide [cytoplasm] → YLL012W_peptide [lipid particle]. Importing YLL012W into lp, no gene assigned.
- YLL012W_subunit [lipid particle] → YLL012W_subunit [cytoplasm]. export YLL012W subunit from lp, no gene assigned.
- 39 H2O [cytoplasm] + 39 ATP [cytoplasm] + YLL015W_translocate_3 [cytoplasm] → 39 H+ [cytoplasm] + 39 phosphate [cytoplasm] + 39 ADP [cytoplasm] + YLL015W [endoplasmic reticulum]. YLL015W_Post_translation_PSTA_sec_BIP_NEFS_complex, no gene assigned.
- 8 Ubiquitin_for_Transfer [cytoplasm] + YLL015W_M9_misf_G5 [endoplasmic reticulum] → 8 Ubiquitin [cytoplasm] + YLL015W_M9_misf_G6 [cytoplasm]. YLL015W_M9_Survaliancecplx formation of misfoled protein_Yos9p_Hrd1p_Hrd3p, no gene assigned.
- YLL015W_M9_misf_G6 [cytoplasm] → 2 N-acetyl-alpha-D-glucosamine 1-phosphate [cytoplasm] + 7 D-mannose [endoplasmic reticulum] + YLL015W_misfolding [cytoplasm]. YLL015W M9 ERAD sec Dsk2p Rad23p Png1p Uba1p complex, no gene assigned.
- YLL015W_M8_COP_coated [endoplasmic reticulum] → YLL015W_M8_COP_coated [cytoplasm]. YLL015W_M8_COPII_common_ERGLA_Sec12p_Sar1p_Sec23p_Sec24p_Erv29p COPII formation, no gene assigned.
- H2O [cytoplasm] + GTP [cytoplasm] + YLL015W_M8_COP_coated [cytoplasm] → H+ [cytoplasm] + phosphate [cytoplasm] + GDP [cytoplasm] + YLL015W_M8 [Golgi]. YLL015W_M8_COPII_common_ERGLA_Ypt1p_Uso1p_bug1p_Bet3p_Bet5p_Trs20p_Trs23p_Trs31p_Trs33p COPII fusion, no gene assigned.
- 4 H2O [cytoplasm] + 4 GTP [cytoplasm] + YLL015W_M8_GNG_G4_mature [Golgi] → 4 H+ [cytoplasm] + 4 phosphate [cytoplasm] + 4 GDP [cytoplasm] + YLL015W_folding [vacuolar membrane]. YLL015W_M8_GNG_G4_mature_Direct vacuol transit pathway_Apl6p_Aps3p_Apm3p_Apl5p_Vam3p_Clc1p_Chc1p_Arf1p_Swa2p_Vps1p, no gene assigned.
- YLL015W_folding [vacuolar membrane] → r_1168_2_fwd_complex [cytoplasm]. r_1168_2_fwd_complex_formation, no gene assigned.
- YLL015W_folding [vacuolar membrane] → r_1168_2_rvs_complex [cytoplasm]. r_1168_2_rvs_complex_formation, no gene assigned.
- 15 H2O [cytoplasm] + 15 ATP [cytoplasm] + YLL028W_translocate_3 [cytoplasm] → 15 H+ [cytoplasm] + 15 phosphate [cytoplasm] + 15 ADP [cytoplasm] + YLL028W [endoplasmic reticulum]. YLL028W_Post_translation_PSTA_sec_BIP_NEFS_complex, no gene assigned.
- 8 Ubiquitin_for_Transfer [cytoplasm] + YLL028W_misf_G5 [endoplasmic reticulum] → 8 Ubiquitin [cytoplasm] + YLL028W_misf_G6 [cytoplasm]. YLL028W_Survaliancecplx formation of misfoled protein_Yos9p_Hrd1p_Hrd3p, no gene assigned.